SRR9205987.asm1 (Gibbons-Lab/2021_microbiome_course_data): Riboflavin metabolism
Organism: an organism or community that the file does not name
3 reactions and 4 genes.
The model file names no subsystems; reactions are grouped by the subsystem or pathway that their identifiers have in BiGG, VMH, KEGG or MetaCyc, so a group may be only a fragment of its pathway.

- FMN C17H19N4O9P + H2O => Phosphate + Riboflavin C17H20N4O6 in the cytosol. Acid phosphatase (FMN) (EC 3.1.3.102, 3.1.3.2), encoded by k141_44_55 or k141_54_166. Rhea 35587, 35588; KEGG R00548; MetaNetX MNXR95393.
- GTP + 3 H2O => 2 5 Diamino 6 hydroxy 4 5 phosphoribosylamino pyrimidine + Formate + 2 H+ + Diphosphate in the cytosol. GTP cyclohydrolase II, encoded by k141_63_108. MetaNetX MNXR100454.
- 2 5 Diamino 6 hydroxy 4 5 phosphoribosylamino pyrimidine + H2O + H+ => 5-Amino-6-(5'-phosphoribosylamino)uracil + Ammonium in the cytosol. Diaminohydroxyphosphoribosylaminopyrimidine deaminase, encoded by k141_76_35. MetaNetX MNXR97430.

Genes: k141_44_55, k141_54_166, k141_76_35, k141_63_108